Microbial metabolism in diverse environments - Salmonella enterica subsp. enterica serovar Typhimurium 14028S (part 2 of 2)
KEGG pathway seo01120
Organism: Salmonella enterica subsp. enterica serovar Typhimurium 14028S (Prokaryotes > Bacteria > Enterobacteria > Salmonella)
Projected from a reference pathway through KEGG orthologs, so not all of it need apply to this organism.

Further reactions
* 4-Aminobutanoate <=> Succinate semialdehyde. 4-Aminobutanoate + 2-Oxoglutarate <=> Succinate semialdehyde + L-Glutamate (R01648, EC 2.6.1.19). Catalysed by 4-aminobutyrate aminotransferase / (S)-3-amino-2-methylpropionate transaminase / 5-aminovalerate transaminase: gabT.
* L-Glutamate <=> L-Glutamyl-tRNA(Glu). tRNA(Glu) + L-Glutamate + ATP <=> L-Glutamyl-tRNA(Glu) + Diphosphate + AMP (R05578, EC 6.1.1.17). Catalysed by glutamyl-tRNA synthetase: gltX (STM14_2969).
* L-Glutamyl-tRNA(Glu) <=> (S)-4-Amino-5-oxopentanoate. L-Glutamyl-tRNA(Glu) + NADPH + H+ <=> (S)-4-Amino-5-oxopentanoate + tRNA(Glu) + NADP+ (R04109, EC 1.2.1.70). Catalysed by glutamyl-tRNA reductase: hemA (STM14_2147).
* (S)-4-Amino-5-oxopentanoate <=> 5-Aminolevulinate. 5-Aminolevulinate <=> (S)-4-Amino-5-oxopentanoate (R02272, EC 5.4.3.8). Catalysed by glutamate-1-semialdehyde 2,1-aminomutase: hemL (STM14_0241).
* 5-Aminolevulinate <=> Porphobilinogen. 2 5-Aminolevulinate <=> Porphobilinogen + 2 H2O (R00036, EC 4.2.1.24). Catalysed by porphobilinogen synthase: hemB (STM14_0435).
* Porphobilinogen <=> Hydroxymethylbilane. 4 Porphobilinogen + H2O <=> Hydroxymethylbilane + 4 Ammonia (R00084, EC 2.5.1.61). Catalysed by hydroxymethylbilane synthase: hemC (STM14_4737).
* Hydroxymethylbilane <=> Uroporphyrinogen III. Hydroxymethylbilane <=> Uroporphyrinogen III + H2O (R03165, EC 4.2.1.75). Catalysed by uroporphyrinogen-III synthase: hemD (STM14_4736).
* Uroporphyrinogen III <=> Precorrin 2. 2 S-Adenosyl-L-methionine + Uroporphyrinogen III <=> 2 S-Adenosyl-L-homocysteine + Precorrin 2 (R03194, EC 2.1.1.107). Catalysed by uroporphyrin-III C-methyltransferase / precorrin-2 dehydrogenase / sirohydrochlorin ferrochelatase: cysG (STM14_4187); uroporphyrin-III C-methyltransferase: hemX (STM14_4735).
* Precorrin 2 <=> Sirohydrochlorin. Precorrin 2 + NAD+ <=> Sirohydrochlorin + NADH + H+ (R03947, EC 1.3.1.76). Catalysed by uroporphyrin-III C-methyltransferase / precorrin-2 dehydrogenase / sirohydrochlorin ferrochelatase: cysG.
* Isocitrate <=> Glyoxylate. Isocitrate <=> Succinate + Glyoxylate (R00479, EC 4.1.3.1). Catalysed by isocitrate/methylisocitrate lyase: aceA.
* 3-Phospho-D-glycerate <=> 3-Phosphonooxypyruvate. 3-Phospho-D-glycerate + NAD+ <=> 3-Phosphonooxypyruvate + NADH + H+ (R01513, EC 1.1.1.95). Catalysed by D-3-phosphoglycerate dehydrogenase / 2-oxoglutarate reductase: serA (STM14_3699).
* Glycerone phosphate <=> Methylglyoxal. Glycerone phosphate <=> Methylglyoxal + Orthophosphate (R01016, EC 4.2.3.3). Catalysed by methylglyoxal synthase: mgsA (STM14_1221).
* D-Ribose 5-phosphate <=> 5-Phospho-alpha-D-ribose 1-diphosphate. ATP + D-Ribose 5-phosphate <=> AMP + 5-Phospho-alpha-D-ribose 1-diphosphate (R01049, EC 2.7.6.1). Catalysed by ribose-phosphate pyrophosphokinase: prsA (STM14_2153).
* Glutaconyl-1-CoA <=> Crotonoyl-CoA. Glutaconyl-1-CoA <=> Crotonoyl-CoA + CO2 (R03028, EC 1.3.8.6, 7.2.4.5). Catalysed by carboxybiotin decarboxylase: STM14_0064, dcoB (STM14_0892), oadB (STM14_4043).
* L-Serine <=> O-Acetyl-L-serine. L-Serine + Acetyl-CoA <=> O-Acetyl-L-serine + CoA (R00586, EC 2.3.1.30). Catalysed by serine O-acetyltransferase: cysE (STM14_4459).
* Hydrogen sulfide + O-Acetyl-L-serine <=> Acetate + L-Cysteine. O-Acetyl-L-serine + Hydrogen sulfide <=> L-Cysteine + Acetate (R00897, EC 2.5.1.47). Catalysed by cysteine synthase: STM14_0542, cysK (STM14_2985).
* L-Serine <=> 5,10-Methylenetetrahydromethanopterin. L-Serine + 5,6,7,8-Tetrahydromethanopterin <=> 5,10-Methylenetetrahydromethanopterin + Glycine + H2O (R09099, EC 2.1.2.1). Catalysed by glycine hydroxymethyltransferase: glyA.
* 2-Phospho-D-glycerate <=> 3-Phospho-D-glycerate (R01518, EC 5.4.2.11, 5.4.2.12). Catalysed by 2,3-bisphosphoglycerate-dependent phosphoglycerate mutase: gpmA (STM14_0896); 2,3-bisphosphoglycerate-independent phosphoglycerate mutase: pmgI (STM14_4464); 2,3-bisphosphoglycerate-dependent phosphoglycerate mutase: gpmB (STM14_5506).
* alpha-D-Glucose 6-phosphate <=> beta-D-Fructose 6-phosphate (R02740, EC 5.3.1.9). Catalysed by glucose-6-phosphate isomerase: pgi; glucose-6-phosphate isomerase, archaeal: STM14_3322.
* 4-Maleylacetoacetate <=> 4-Fumarylacetoacetate (R03181, EC 5.2.1.2). Catalysed by maleylacetoacetate isomerase: STM14_2683.
* 2,5-Dihydroxybenzoate <=> Maleylpyruvate. 2,5-Dihydroxybenzoate + Oxygen <=> Maleylpyruvate (R02656, EC 1.13.11.4). Catalysed by gentisate 1,2-dioxygenase: STM14_2685.
* 3-Fumarylpyruvate <=> Fumarate + Pyruvate. 3-Fumarylpyruvate + H2O <=> Fumarate + Pyruvate (R01085, EC 3.7.1.20). Catalysed by fumarylpyruvate hydrolase: STM14_2684.
* 4-Hydroxybenzoate <=> Phenol. 4-Hydroxybenzoate <=> Phenol + CO2 (R01238, EC 4.1.1.61). Catalysed by vanillate/4-hydroxybenzoate decarboxylase subunit C: STM14_3524; flavin prenyltransferase: ubiX (STM14_2903), STM14_3523; vanillate/4-hydroxybenzoate decarboxylase subunit D: STM14_3525.
* Formate <=> CO2. Formate + NAD+ <=> H+ + CO2 + NADH (R00519, EC 1.17.1.9). Catalysed by formate dehydrogenase major subunit: fdoG (STM14_4852); formate dehydrogenase iron-sulfur subunit: fdoH (STM14_4851); formate dehydrogenase subunit gamma: fdoI (STM14_4850).
* 3-Hydroxybenzoate <=> 2,5-Dihydroxybenzoate. 3-Hydroxybenzoate + Oxygen + NADH + H+ <=> 2,5-Dihydroxybenzoate + NAD+ + H2O (R02589, EC 1.14.13.24). Catalysed by 3-hydroxybenzoate 6-monooxygenase: STM14_2682.
* S-(Hydroxymethyl)glutathione <=> S-Formylglutathione. S-(Hydroxymethyl)glutathione + NAD+ <=> S-Formylglutathione + NADH + H+ (R06983, EC 1.1.1.284). Catalysed by S-(hydroxymethyl)glutathione dehydrogenase / alcohol dehydrogenase: STM14_1968.
* S-Formylglutathione <=> Formate. S-Formylglutathione + H2O <=> Formate + Glutathione (R00527, EC 3.1.2.12). Catalysed by S-formylglutathione hydrolase: fghA (STM14_2707).
* D-Gluconic acid <=> 6-Phospho-D-gluconate. ATP + D-Gluconic acid <=> ADP + 6-Phospho-D-gluconate (R01737, EC 2.7.1.12). Catalysed by gluconokinase: gntK (STM14_4265), idnK (STM14_5382).
* D-Gluconic acid <=> 2-Keto-D-gluconic acid. D-Gluconic acid + NADP+ <=> 2-Keto-D-gluconic acid + NADPH + H+ (R01739, EC 1.1.1.215). Catalysed by glyoxylate/hydroxypyruvate/2-ketogluconate reductase: yiaE.
* 2-Dehydro-3-deoxy-D-gluconate <=> (4S)-4,6-Dihydroxy-2,5-dioxohexanoate. 2-Dehydro-3-deoxy-D-gluconate + NAD+ <=> (4S)-4,6-Dihydroxy-2,5-dioxohexanoate + NADH + H+ (R01542, EC 1.1.1.127). Catalysed by 2-dehydro-3-deoxy-D-gluconate 5-dehydrogenase: kduD (STM14_3643).
* L-Aspartate 4-semialdehyde <=> (2S,4S)-4-Hydroxy-2,3,4,5-tetrahydrodipicolinate. L-Aspartate 4-semialdehyde + Pyruvate <=> (2S,4S)-4-Hydroxy-2,3,4,5-tetrahydrodipicolinate + H2O (R10147, EC 4.3.3.7). Catalysed by 4-hydroxy-tetrahydrodipicolinate synthase: dapA (STM14_3052).
* 2-Oxohept-3-enedioate <=> 2,4-Dihydroxyhept-2-enedioate. 2-Oxohept-3-enedioate + H2O <=> 2,4-Dihydroxyhept-2-enedioate (R04132, EC 4.2.1.-). Catalysed by 2-oxo-hept-3-ene-1,7-dioate hydratase: hpaH (STM14_1255).
* 3-Hydroxypimeloyl-CoA <=> 3-Oxopimeloyl-CoA. 3-Hydroxypimeloyl-CoA + NAD+ <=> 3-Oxopimeloyl-CoA + NADH + H+ (R05305, EC 1.1.1.35). Catalysed by 3-hydroxyacyl-CoA dehydrogenase / enoyl-CoA hydratase / 3-hydroxybutyryl-CoA epimerase: fadJ; 3-hydroxyacyl-CoA dehydrogenase / enoyl-CoA hydratase / 3-hydroxybutyryl-CoA epimerase / enoyl-CoA isomerase: fadB.
* 3-Oxopimeloyl-CoA <=> Glutaryl-CoA. 3-Oxopimeloyl-CoA + CoA <=> Glutaryl-CoA + Acetyl-CoA (R05586, EC 2.3.1.16). Catalysed by acetyl-CoA acyltransferase: fadI, fadA.
* 5-Hydroxyisourate <=> 5-Hydroxy-2-oxo-4-ureido-2,5-dihydro-1H-imidazole-5-carboxylate. 5-Hydroxyisourate + H2O <=> 5-Hydroxy-2-oxo-4-ureido-2,5-dihydro-1H-imidazole-5-carboxylate (R06601, EC 3.5.2.17). Catalysed by 5-hydroxyisourate hydrolase: STM14_1243.
* (S)-Allantoin <=> Allantoate. (S)-Allantoin + H2O <=> Allantoate (R02425, EC 3.5.2.5). Catalysed by allantoinase: allB (STM14_0613).
* Ammonia <=> L-Glutamine. ATP + L-Glutamate + Ammonia <=> ADP + Orthophosphate + L-Glutamine (R00253, EC 6.3.1.2). Catalysed by glutamine synthetase: glnA (STM14_4820).
* (S)-Ureidoglycolate <=> Oxalureate. (S)-Ureidoglycolate + NAD+ <=> Oxalureate + NADH + H+ (R02935, EC 1.1.1.350). Catalysed by ureidoglycolate dehydrogenase (NAD+): allD (STM14_0618).
* (S)-Ureidoglycolate <=> Oxalureate. (S)-Ureidoglycolate + NADP+ <=> Oxalureate + NADPH + H+ (R02936, EC 1.1.1.154). Catalysed by ureidoglycolate dehydrogenase (NAD+): allD.
* Allantoate <=> (S)-Ureidoglycine. Allantoate + H2O <=> (S)-Ureidoglycine + Ammonia + CO2 (R02423, EC 3.5.3.9). Catalysed by allantoate deiminase: allC (STM14_0617).
* (S)-Ureidoglycine <=> (S)-Ureidoglycolate. (S)-Ureidoglycine + H2O <=> (S)-Ureidoglycolate + Ammonia (R05554, EC 3.5.3.26). Catalysed by (S)-ureidoglycine aminohydrolase: ylbA (STM14_0616).
* Dimethyl sulfide <=> Dimethyl sulfoxide. Dimethyl sulfide + Menaquinone + H2O <=> Dimethyl sulfoxide + Menaquinol (R09501, EC 1.8.5.3). Catalysed by anaerobic dimethyl sulfoxide reductase subunit A: dmsA (STM14_1089), STM14_5178; anaerobic dimethyl sulfoxide reductase subunit B: dmsB (STM14_1090), STM14_1808, STM14_5179; anaerobic dimethyl sulfoxide reductase subunit C: dmsC (STM14_1091), STM14_5180.
* 3'-Phosphoadenylyl sulfate <=> Adenylyl sulfate. 3'-Phosphoadenylyl sulfate + H2O <=> Adenylyl sulfate + Orthophosphate (R00508, EC 3.1.3.7). Catalysed by 3'(2'), 5'-bisphosphate nucleotidase: cysQ (STM14_5289).
* O-Succinyl-L-homoserine + Hydrogen sulfide <=> L-Homocysteine + Succinate (R01288, EC 2.5.1.48). Catalysed by cystathionine gamma-synthase: metB (STM14_4928).
* Hydrogen sulfide <=> Sulfite. Sulfite + 3 NADH + 3 H+ <=> Hydrogen sulfide + 3 NAD+ + 3 H2O (R10146). Catalysed by anaerobic sulfite reductase subunit C: asrC; anaerobic sulfite reductase subunit A: asrA; anaerobic sulfite reductase subunit B: asrB.
* Thiosulfate <=> Sulfite. Thiosulfate + Cyanide ion <=> Sulfite + Thiocyanate (R01931, EC 2.8.1.1). Catalysed by thiosulfate/3-mercaptopyruvate sulfurtransferase: sseA (STM14_3106); thiosulfate sulfurtransferase: glpE (STM14_4245); thiosulfate sulfurtransferase: pspE (STM14_2036).
* Thiosulfate <=> Hydrogen sulfide. Thiosulfate + Menaquinol <=> Sulfite + Hydrogen sulfide + Menaquinone (R10149, EC 1.8.5.5). Catalysed by thiosulfate reductase / polysulfide reductase chain A: phsA (STM14_2555); thiosulfate reductase electron transport protein: phsB (STM14_2554); thiosulfate reductase cytochrome b subunit: phsC (STM14_2553).
* Thiosulfate <=> Tetrathionate. Tetrathionate + 2 e- <=> 2 Thiosulfate (R10150). Catalysed by tetrathionate reductase subunit A: ttrA (STM14_1677); tetrathionate reductase subunit B: ttrB (STM14_1679); tetrathionate reductase subunit C: ttrC (STM14_1678).
* Carbamoyl phosphate <=> Ammonia + CO2. ATP + Ammonia + HCO3- <=> ADP + Carbamoyl phosphate + H2O (R00150, EC 2.7.2.2). Catalysed by carbamate kinase: arcC (STM14_0622), STM14_5360.
* D-Glucose 1-phosphate <=> UDP-glucose. UTP + D-Glucose 1-phosphate <=> Diphosphate + UDP-glucose (R00289, EC 2.7.7.9). Catalysed by UTP--glucose-1-phosphate uridylyltransferase: galU (STM14_2118), galF (STM14_2592).
* UDP-glucose <=> UDP-glucuronate. UDP-glucose + H2O + 2 NAD+ <=> UDP-glucuronate + 2 NADH + 2 H+ (R00286, EC 1.1.1.22). Catalysed by UDPglucose 6-dehydrogenase: udg (STM14_2574).
* O-Phospho-L-serine <=> L-Serine. O-Phospho-L-serine + H2O <=> L-Serine + Orthophosphate (R00582, EC 3.1.3.3). Catalysed by phosphoserine phosphatase: serB (STM14_5499).
* (R)-Lactate <=> Pyruvate. (R)-Lactate + NAD+ <=> Pyruvate + NADH + H+ (R00704, EC 1.1.1.28). Catalysed by D-lactate dehydrogenase (quinone): dld (STM14_2672); D-lactate dehydrogenase: ldhA (STM14_1991).
* Ethanol <=> Acetaldehyde. Ethanol + NADP+ <=> Acetaldehyde + NADPH + H+ (R00746, EC 1.1.1.2). Catalysed by alcohol/geraniol dehydrogenase (NADP+): yjgB (STM14_5383).
* Ethanol <=> Acetaldehyde. Ethanol + NAD+ <=> Acetaldehyde + NADH + H+ (R00754, EC 1.1.1.1). Catalysed by alcohol dehydrogenase: STM14_4863; S-(hydroxymethyl)glutathione dehydrogenase / alcohol dehydrogenase: STM14_1968; alcohol dehydrogenase: eutG (STM14_3019); acetaldehyde dehydrogenase / alcohol dehydrogenase: adhE; alcohol dehydrogenase, propanol-preferring: adhP (STM14_1891).
* D-Fructose 1-phosphate <=> Glycerone phosphate. D-Fructose 1-phosphate <=> Glycerone phosphate + D-Glyceraldehyde (R02568, EC 4.1.2.13). Catalysed by fructose-bisphosphate aldolase, class II: fba; fructose-bisphosphate aldolase, class I: fbaB.
* D-Glucose 1-phosphate <=> alpha-D-Glucose. D-Glucose 1-phosphate + H2O <=> alpha-D-Glucose + Orthophosphate (R00947, EC 3.1.3.10). Catalysed by glucose-1-phosphatase: agp (STM14_1270); glucose-1-phosphatase: yihX (STM14_4840).
* alpha-D-Glucose <=> beta-D-Glucose (R01602, EC 5.1.3.3). Catalysed by aldose 1-epimerase: galM (STM14_0898), yihR (STM14_4833).
* beta-D-Glucose <=> beta-D-Glucose 6-phosphate. ATP + beta-D-Glucose <=> ADP + beta-D-Glucose 6-phosphate (R01600, EC 2.7.1.2). Catalysed by glucokinase: glk (STM14_2956).
* alpha-D-Glucose <=> alpha-D-Glucose 6-phosphate. ATP + alpha-D-Glucose <=> ADP + alpha-D-Glucose 6-phosphate (R01786, EC 2.7.1.2). Catalysed by glucokinase: glk.
* D-Glucose 1-phosphate <=> alpha-D-Glucose 6-phosphate (R00959, EC 5.4.2.2). Catalysed by phosphoglucomutase: pgm (STM14_0815).
* Butanal <=> Butanoyl-CoA. Butanal + CoA + NAD+ <=> Butanoyl-CoA + NADH + H+ (R01172, EC 1.2.1.10). Catalysed by acetaldehyde dehydrogenase / alcohol dehydrogenase: adhE.
* myo-Inositol <=> 2,4,6/3,5-Pentahydroxycyclohexanone. myo-Inositol + NAD+ <=> 2,4,6/3,5-Pentahydroxycyclohexanone + NADH + H+ (R01183, EC 1.1.1.18). Catalysed by myo-inositol 2-dehydrogenase / D-chiro-inositol 1-dehydrogenase: STM14_5317, STM14_5324.
* 2,4,6/3,5-Pentahydroxycyclohexanone <=> 3D-3,5/4-Trihydroxycyclohexane-1,2-dione. 2,4,6/3,5-Pentahydroxycyclohexanone <=> 3D-3,5/4-Trihydroxycyclohexane-1,2-dione + H2O (R02782, EC 4.2.1.44). Catalysed by inosose dehydratase: STM14_5316.
* 5-Deoxy-D-glucuronate <=> 2-Deoxy-5-keto-D-gluconic acid (R08503, EC 5.3.1.30). Catalysed by 5-deoxy-glucuronate isomerase: STM14_5311.
* 2-Deoxy-5-keto-D-gluconic acid <=> 2-Deoxy-5-keto-D-gluconic acid 6-phosphate. 2-Deoxy-5-keto-D-gluconic acid + ATP <=> 2-Deoxy-5-keto-D-gluconic acid 6-phosphate + ADP (R05661, EC 2.7.1.92). Catalysed by 5-dehydro-2-deoxygluconokinase: STM14_5321.
* Benzoyl phosphate <=> Benzoate. Benzoyl phosphate + H2O <=> Benzoate + Orthophosphate (R01421, EC 3.6.1.7). Catalysed by acylphosphatase: yccX (STM14_1228).
* D-Glucuronate <=> D-Fructuronate (R01482, EC 5.3.1.12). Catalysed by glucuronate isomerase: STM14_3797.
* Pyridoxamine <=> Pyridoxal. Pyridoxamine + H2O + Oxygen <=> Pyridoxal + Ammonia + Hydrogen peroxide (R01710, EC 1.4.3.5). Catalysed by pyridoxamine 5'-phosphate oxidase: pdxH (STM14_1746).
* Pyridoxine <=> Pyridoxal. Pyridoxine + Oxygen <=> Pyridoxal + Hydrogen peroxide (R01711, EC 1.4.3.5). Catalysed by pyridoxamine 5'-phosphate oxidase: pdxH.
* L-Homoserine <=> O-Phospho-L-homoserine. ATP + L-Homoserine <=> ADP + O-Phospho-L-homoserine (R01771, EC 2.7.1.39). Catalysed by homoserine kinase: thrB (STM14_0003).
* O-Phospho-L-homoserine <=> L-Threonine. O-Phospho-L-homoserine + H2O <=> L-Threonine + Orthophosphate (R01466, EC 4.2.3.1). Catalysed by threonine synthase: thrC (STM14_0004).
* L-Threonine <=> Glycine. L-Threonine <=> Glycine + Acetaldehyde (R00751, EC 4.1.2.48). Catalysed by threonine aldolase: ltaA (STM14_1049).
* L-Homoserine <=> L-Aspartate 4-semialdehyde. L-Homoserine + NAD+ <=> L-Aspartate 4-semialdehyde + NADH + H+ (R01773, EC 1.1.1.3). Catalysed by bifunctional aspartokinase / homoserine dehydrogenase 1: thrA; bifunctional aspartokinase / homoserine dehydrogenase 2: metL.
* L-Homoserine <=> L-Aspartate 4-semialdehyde. L-Homoserine + NADP+ <=> L-Aspartate 4-semialdehyde + NADPH + H+ (R01775, EC 1.1.1.3). Catalysed by bifunctional aspartokinase / homoserine dehydrogenase 1: thrA; bifunctional aspartokinase / homoserine dehydrogenase 2: metL.
* L-Homoserine <=> O-Succinyl-L-homoserine. Succinyl-CoA + L-Homoserine <=> CoA + O-Succinyl-L-homoserine (R01777, EC 2.3.1.46). Catalysed by homoserine O-succinyltransferase/O-acetyltransferase: metA (STM14_5028).
* Pectin <=> Pectate. Pectin + n H2O <=> n Methanol + Pectate (R02362, EC 3.1.1.11). Catalysed by pectinesterase: ybhC (STM14_0912).
* L-Rhamnose <=> L-Rhamnulose (R02437, EC 5.3.1.14). Catalysed by L-rhamnose isomerase: rhaA (STM14_4865).
* L-Rhamnulose <=> L-Rhamnulose 1-phosphate. ATP + L-Rhamnulose <=> ADP + L-Rhamnulose 1-phosphate (R03014, EC 2.7.1.5). Catalysed by rhamnulokinase: rhaB (STM14_4866).
* L-Rhamnulose 1-phosphate <=> (S)-Lactaldehyde + Glycerone phosphate. L-Rhamnulose 1-phosphate <=> Glycerone phosphate + (S)-Lactaldehyde (R02263, EC 4.1.2.19). Catalysed by rhamnulose-1-phosphate aldolase: rhaD (STM14_4864).
* L-Rhamnonate <=> 2-Dehydro-3-deoxy-L-rhamnonate. L-Rhamnonate <=> 2-Dehydro-3-deoxy-L-rhamnonate + H2O (R03774, EC 4.2.1.90). Catalysed by L-rhamnonate dehydratase: yfaW (STM14_2828).
* 2-Dehydro-3-deoxy-L-rhamnonate <=> (S)-Lactaldehyde. 2-Dehydro-3-deoxy-L-rhamnonate <=> (S)-Lactaldehyde + Pyruvate (R02261, EC 4.1.2.53). Catalysed by 2-dehydro-3-deoxy-L-rhamnonate aldolase: STM14_2826.
* D-Mannonate <=> D-Fructuronate. D-Mannonate + NAD+ <=> D-Fructuronate + NADH + H+ (R02454, EC 1.1.1.57). Catalysed by fructuronate reductase: ydfI (STM14_1822), STM14_3796.
* Trimethylamine N-oxide <=> Trimethylamine. Trimethylamine + 2 Ferricytochrome c + H2O <=> Trimethylamine N-oxide + 2 Ferrocytochrome c + 2 H+ (R02560, EC 1.7.2.3). Catalysed by trimethylamine-N-oxide reductase (cytochrome c): torA (STM14_4614).
* 4-Hydroxyphenylacetate <=> 3,4-Dihydroxyphenylacetate. 4-Hydroxyphenylacetate + Oxygen + NADH + H+ <=> 3,4-Dihydroxyphenylacetate + NAD+ + H2O (R02698, EC 1.14.14.9). Catalysed by 4-hydroxyphenylacetate 3-monooxygenase: hpaB (STM14_1247); flavin reductase (NADH): hpaC (STM14_1246).
* N-Succinyl-LL-2,6-diaminoheptanedioate <=> LL-2,6-Diaminoheptanedioate. N-Succinyl-LL-2,6-diaminoheptanedioate + H2O <=> Succinate + LL-2,6-Diaminoheptanedioate (R02734, EC 3.5.1.18). Catalysed by succinyl-diaminopimelate desuccinylase: dapE (STM14_3046).
* LL-2,6-Diaminoheptanedioate <=> meso-2,6-Diaminoheptanedioate (R02735, EC 5.1.1.7). Catalysed by diaminopimelate epimerase: dapF (STM14_4748).
* meso-2,6-Diaminoheptanedioate <=> L-Lysine. meso-2,6-Diaminoheptanedioate <=> L-Lysine + CO2 (R00451, EC 4.1.1.20). Catalysed by diaminopimelate decarboxylase: lysA (STM14_3638).
* Oxamate + Carbamoyl phosphate <=> Oxalureate. Carbamoyl phosphate + Oxamate <=> Orthophosphate + Oxalureate (R02937, EC 2.1.3.5). Catalysed by oxamate carbamoyltransferase subunit AllF: fdrA (STM14_0619).
* L-Fucose <=> L-Fuculose (R03163, EC 5.3.1.25, 5.3.1.3). Catalysed by L-fucose/D-arabinose isomerase: fucI (STM14_3590).
* L-Fuculose <=> L-Fuculose 1-phosphate. ATP + L-Fuculose <=> ADP + L-Fuculose 1-phosphate (R03241, EC 2.7.1.51). Catalysed by L-fuculokinase: fucK (STM14_3591).
* L-Fuculose 1-phosphate <=> (S)-Lactaldehyde + Glycerone phosphate. L-Fuculose 1-phosphate <=> Glycerone phosphate + (S)-Lactaldehyde (R02262, EC 4.1.2.17). Catalysed by L-fuculose-phosphate aldolase: fucA (STM14_3587).
* D-Fructose <=> D-Fructose 1-phosphate. Protein N(pi)-phospho-L-histidine + D-Fructose <=> Protein histidine + D-Fructose 1-phosphate (R03232, EC 2.7.1.202). Catalysed by fructose PTS system EIIA component: fruF (STM14_2723); fructose PTS system EIIB component: fruA (STM14_2721), STM14_4653.
* Geraniol <=> Geranial. Geraniol + NADP+ <=> Geranial + NADPH + H+ (R03581, EC 1.1.1.183). Catalysed by alcohol/geraniol dehydrogenase (NADP+): yjgB.
* 7-Methyl-3-oxo-6-octenoyl-CoA <=> 5-Methylhex-4-enoyl-CoA + Acetyl-CoA. 7-Methyl-3-oxo-6-octenoyl-CoA + CoA <=> 5-Methylhex-4-enoyl-CoA + Acetyl-CoA (R08091, EC 2.3.1.16). Catalysed by acetyl-CoA acyltransferase: fadI, fadA.
* (2E)-5-Methylhexa-2,4-dienoyl-CoA <=> 3-Hydroxy-5-methylhex-4-enoyl-CoA. (2E)-5-Methylhexa-2,4-dienoyl-CoA + H2O <=> 3-Hydroxy-5-methylhex-4-enoyl-CoA (R08093, EC 4.2.1.17). Catalysed by 3-hydroxyacyl-CoA dehydrogenase / enoyl-CoA hydratase / 3-hydroxybutyryl-CoA epimerase: fadJ; 3-hydroxyacyl-CoA dehydrogenase / enoyl-CoA hydratase / 3-hydroxybutyryl-CoA epimerase / enoyl-CoA isomerase: fadB.
* 3-Hydroxy-5-methylhex-4-enoyl-CoA <=> 5-Methyl-3-oxo-4-hexenoyl-CoA. 3-Hydroxy-5-methylhex-4-enoyl-CoA + NAD+ <=> 5-Methyl-3-oxo-4-hexenoyl-CoA + NADH + H+ (R08094, EC 1.1.1.35). Catalysed by 3-hydroxyacyl-CoA dehydrogenase / enoyl-CoA hydratase / 3-hydroxybutyryl-CoA epimerase: fadJ; 3-hydroxyacyl-CoA dehydrogenase / enoyl-CoA hydratase / 3-hydroxybutyryl-CoA epimerase / enoyl-CoA isomerase: fadB.
* 5-Methyl-3-oxo-4-hexenoyl-CoA <=> 3-Methylcrotonyl-CoA. 5-Methyl-3-oxo-4-hexenoyl-CoA + CoA <=> 3-Methylcrotonyl-CoA + Acetyl-CoA (R08095, EC 2.3.1.16). Catalysed by acetyl-CoA acyltransferase: fadI, fadA.
* 2-Aminoethylphosphonate <=> Phosphonoacetaldehyde. 2-Aminoethylphosphonate + Pyruvate <=> Phosphonoacetaldehyde + L-Alanine (R04152, EC 2.6.1.37). Catalysed by 2-aminoethylphosphonate-pyruvate transaminase: phnW (STM14_0510).
* O-Phospho-L-serine <=> 3-Phosphonooxypyruvate. O-Phospho-L-serine + 2-Oxoglutarate <=> 3-Phosphonooxypyruvate + L-Glutamate (R04173, EC 2.6.1.52). Catalysed by phosphoserine aminotransferase: serC (STM14_1105).
* 2,3,4,5-Tetrahydrodipicolinate <=> (2S,4S)-4-Hydroxy-2,3,4,5-tetrahydrodipicolinate. 2,3,4,5-Tetrahydrodipicolinate + NAD+ + H2O <=> (2S,4S)-4-Hydroxy-2,3,4,5-tetrahydrodipicolinate + NADH + H+ (R04198, EC 1.17.1.8). Catalysed by 4-hydroxy-tetrahydrodipicolinate reductase: dapB (STM14_0075).
* 2,3,4,5-Tetrahydrodipicolinate <=> (2S,4S)-4-Hydroxy-2,3,4,5-tetrahydrodipicolinate. 2,3,4,5-Tetrahydrodipicolinate + NADP+ + H2O <=> (2S,4S)-4-Hydroxy-2,3,4,5-tetrahydrodipicolinate + NADPH + H+ (R04199, EC 1.17.1.8). Catalysed by 4-hydroxy-tetrahydrodipicolinate reductase: dapB.
* Protoanemonin <=> cis-Acetylacrylate. Protoanemonin + H2O <=> cis-Acetylacrylate (R05510, EC 3.1.1.45). Catalysed by carboxymethylenebutenolidase: dlhH (STM14_4773).
* 2,3,4,5-Tetrahydrodipicolinate <=> N-Succinyl-2-L-amino-6-oxoheptanedioate. Succinyl-CoA + 2,3,4,5-Tetrahydrodipicolinate + H2O <=> CoA + N-Succinyl-2-L-amino-6-oxoheptanedioate (R04365, EC 2.3.1.117). Catalysed by 2,3,4,5-tetrahydropyridine-2,6-dicarboxylate N-succinyltransferase: dapD (STM14_0253).
* N-Succinyl-LL-2,6-diaminoheptanedioate <=> N-Succinyl-2-L-amino-6-oxoheptanedioate. N-Succinyl-LL-2,6-diaminoheptanedioate + 2-Oxoglutarate <=> N-Succinyl-2-L-amino-6-oxoheptanedioate + L-Glutamate (R04475, EC 2.6.1.17). Catalysed by acetylornithine/N-succinyldiaminopimelate aminotransferase: argD_2 (STM14_4175).
* cis-4-Carboxymethylenebut-2-en-4-olide <=> 2-Maleylacetate. cis-4-Carboxymethylenebut-2-en-4-olide + H2O <=> 2-Maleylacetate (R03893, EC 3.1.1.45). Catalysed by carboxymethylenebutenolidase: dlhH.
* Chloroacetic acid <=> Glycolate. Chloroacetic acid + H2O <=> Glycolate + Hydrochloric acid (R05287, EC 3.8.1.3). Catalysed by haloacetate dehalogenase: STM14_0388.
* trans-3-Chloro-2-propene-1-ol <=> trans-3-Chloroallyl aldehyde. trans-3-Chloro-2-propene-1-ol + NAD+ <=> trans-3-Chloroallyl aldehyde + NADH + H+ (R05233, EC 1.1.1.1). Catalysed by alcohol dehydrogenase: STM14_4863; S-(hydroxymethyl)glutathione dehydrogenase / alcohol dehydrogenase: STM14_1968; acetaldehyde dehydrogenase / alcohol dehydrogenase: adhE; alcohol dehydrogenase, propanol-preferring: adhP.
* cis-3-Chloro-2-propene-1-ol <=> cis-3-Chloroallyl aldehyde. cis-3-Chloro-2-propene-1-ol + NAD+ <=> cis-3-Chloroallyl aldehyde + NADH + H+ (R05234, EC 1.1.1.1). Catalysed by alcohol dehydrogenase: STM14_4863; S-(hydroxymethyl)glutathione dehydrogenase / alcohol dehydrogenase: STM14_1968; acetaldehyde dehydrogenase / alcohol dehydrogenase: adhE; alcohol dehydrogenase, propanol-preferring: adhP.
* Phenylacetaldehyde <=> Phenylacetic acid. Phenylacetaldehyde + NAD+ + H2O <=> Phenylacetic acid + NADH + H+ (R02536, EC 1.2.1.39). Catalysed by phenylacetaldehyde dehydrogenase: STM14_3782.
* Benzoylacetyl-CoA <=> Benzoyl-CoA. Benzoylacetyl-CoA + CoA <=> Benzoyl-CoA + Acetyl-CoA (R05506, EC 2.3.1.16). Catalysed by acetyl-CoA acyltransferase: fadI, fadA.
* cis-2-Chloro-4-carboxymethylenebut-2-en-1,4-olide <=> 2-Chloromaleylacetate. cis-2-Chloro-4-carboxymethylenebut-2-en-1,4-olide + H2O <=> 2-Chloromaleylacetate (R05511, EC 3.1.1.45). Catalysed by carboxymethylenebutenolidase: dlhH.
* trans-4-Carboxymethylenebut-2-en-4-olide <=> 2-Maleylacetate. trans-4-Carboxymethylenebut-2-en-4-olide + H2O <=> 2-Maleylacetate (R06838, EC 3.1.1.45). Catalysed by carboxymethylenebutenolidase: dlhH.
* D-Mannonate <=> 2-Dehydro-3-deoxy-D-gluconate. D-Mannonate <=> 2-Dehydro-3-deoxy-D-gluconate + H2O (R05606, EC 4.2.1.8). Catalysed by mannonate dehydratase: STM14_3795; mannonate dehydratase: rspA (STM14_1818).
* 2,5-Dichloro-carboxymethylenebut-2-en-4-olide <=> 2,5-Dichloro-4-oxohex-2-enedioate. 2,5-Dichloro-carboxymethylenebut-2-en-4-olide + H2O <=> 2,5-Dichloro-4-oxohex-2-enedioate (R06835, EC 3.1.1.45). Catalysed by carboxymethylenebutenolidase: dlhH.
* 1-Hydroxymethylnaphthalene <=> 1-Naphthaldehyde. 1-Hydroxymethylnaphthalene + NAD+ <=> 1-Naphthaldehyde + NADH + H+ (R06917, EC 1.1.1.1). Catalysed by alcohol dehydrogenase: STM14_4863; S-(hydroxymethyl)glutathione dehydrogenase / alcohol dehydrogenase: STM14_1968; acetaldehyde dehydrogenase / alcohol dehydrogenase: adhE; alcohol dehydrogenase, propanol-preferring: adhP.
* (2-Naphthyl)methanol <=> 2-Naphthaldehyde. (2-Naphthyl)methanol + NAD+ <=> 2-Naphthaldehyde + NADH + H+ (R06927, EC 1.1.1.1). Catalysed by alcohol dehydrogenase: STM14_4863; S-(hydroxymethyl)glutathione dehydrogenase / alcohol dehydrogenase: STM14_1968; acetaldehyde dehydrogenase / alcohol dehydrogenase: adhE; alcohol dehydrogenase, propanol-preferring: adhP.
* 3-Hydroxy-5-oxohexanoate <=> 3-Hydroxy-5-oxohexanoyl-CoA. 3-Hydroxy-5-oxohexanoate + Acetyl-CoA <=> 3-Hydroxy-5-oxohexanoyl-CoA + Acetate (R07832, EC 2.8.3.8). Catalysed by acetate CoA-transferase: ydiF (STM14_1648).
* Trinitrotoluene <=> 4-Hydroxylamino-2,6-dinitrotoluene. Trinitrotoluene + 2 NADPH + 2 H+ <=> 4-Hydroxylamino-2,6-dinitrotoluene + 2 NADP+ + H2O (R08014, EC 1.-.-.-). Catalysed by nitroreductase: mdaA (STM14_1025); nitroreductase / dihydropteridine reductase: nfnB (STM14_0674); N-ethylmaleimide reductase: nemA (STM14_1734).
* 2,4-Diamino-6-nitrotoluene <=> 2,4-Diamino-6-hydroxylaminotoluene (R08034, EC 1.12.99.6). Catalysed by hydrogenase large subunit: STM14_1856, STM14_2162, hybC (STM14_3811); hydrogenase small subunit: STM14_1857, STM14_2161, hypO (STM14_3814).
* Trinitrotoluene <=> 4-Hydroxylamino-2,6-dinitrotoluene. Trinitrotoluene + 2 NADH + 2 H+ <=> 4-Hydroxylamino-2,6-dinitrotoluene + 2 NAD+ + H2O (R08017, EC 1.-.-.-). Catalysed by nitroreductase: mdaA; nitroreductase / dihydropteridine reductase: nfnB; N-ethylmaleimide reductase: nemA.
* Trinitrotoluene <=> 2-Hydroxylamino-4,6-dinitrotoluene. Trinitrotoluene + 2 NADH + 2 H+ <=> 2-Hydroxylamino-4,6-dinitrotoluene + 2 NAD+ + H2O (R08042, EC 1.-.-.-). Catalysed by nitroreductase: mdaA; nitroreductase / dihydropteridine reductase: nfnB; N-ethylmaleimide reductase: nemA.
* Nerol <=> cis-Citral. Nerol + NADP+ <=> cis-Citral + NADPH + H+ (R08083, EC 1.1.1.183). Catalysed by alcohol/geraniol dehydrogenase (NADP+): yjgB.
* 5-Fluoromuconolactone <=> 2-Maleylacetate. 5-Fluoromuconolactone + H2O <=> 2-Maleylacetate + Hydrofluoric acid (R08120, EC 3.1.1.45). Catalysed by carboxymethylenebutenolidase: dlhH.
* 4-Fluoromuconolactone <=> 2-Maleylacetate. 4-Fluoromuconolactone + H2O <=> 2-Maleylacetate + Hydrofluoric acid (R08121, EC 3.1.1.45). Catalysed by carboxymethylenebutenolidase: dlhH.
* 2,3,5-Trichlorodienelactone <=> 2,3,5-Trichloromaleylacetate. 2,3,5-Trichlorodienelactone + H2O <=> 2,3,5-Trichloromaleylacetate (R09136, EC 3.1.1.45). Catalysed by carboxymethylenebutenolidase: dlhH.
* 3-Chloro-2-methyldienelactone <=> 3-Chloro-2-methylmaleylacetate. 3-Chloro-2-methyldienelactone + H2O <=> 3-Chloro-2-methylmaleylacetate (R09220, EC 3.1.1.45). Catalysed by carboxymethylenebutenolidase: dlhH.
* 2-Chloro-5-methyl-cis-dienelactone <=> 2-Chloro-5-methylmaleylacetate. 2-Chloro-5-methyl-cis-dienelactone + H2O <=> 2-Chloro-5-methylmaleylacetate (R09222, EC 3.1.1.45). Catalysed by carboxymethylenebutenolidase: dlhH.
* 1D-chiro-Inositol <=> 1-Keto-D-chiro-inositol. 1D-chiro-Inositol + NAD+ <=> 1-Keto-D-chiro-inositol + NADH + H+ (R09951, EC 1.1.1.369). Catalysed by myo-inositol 2-dehydrogenase / D-chiro-inositol 1-dehydrogenase: STM14_5317, STM14_5324.
* 1-Keto-D-chiro-inositol <=> 2,4,6/3,5-Pentahydroxycyclohexanone (R09952, EC 5.3.99.11). Catalysed by 2-keto-myo-inositol isomerase: STM14_5319, STM14_5326.
* 2-Amino-2-deoxy-D-gluconate <=> D-Glucosaminate-6-phosphate. 2-Amino-2-deoxy-D-gluconate + Protein N(pi)-phospho-L-histidine <=> D-Glucosaminate-6-phosphate + Protein histidine (R10407, EC 2.7.1.203). Catalysed by D-glucosaminate PTS system EIIA component: STM14_4548; D-glucosaminate PTS system EIIB component: STM14_4547; D-glucosaminate PTS system EIIC component: STM14_4546; D-glucosaminate PTS system EIID component: STM14_4545.
* D-Glucosaminate-6-phosphate <=> 2-Dehydro-3-deoxy-6-phospho-D-gluconate. D-Glucosaminate-6-phosphate <=> 2-Dehydro-3-deoxy-6-phospho-D-gluconate + Ammonia (R10408, EC 4.3.1.29). Catalysed by D-glucosaminate-6-phosphate ammonia-lyase: STM14_4544.
* 3,24-Dioxocholest-4-en-26-oyl-CoA <=> 3-Oxochol-4-en-24-oyl-CoA. 3,24-Dioxocholest-4-en-26-oyl-CoA + CoA <=> 3-Oxochol-4-en-24-oyl-CoA + Propanoyl-CoA (R13467, EC 2.3.1.16). Catalysed by acetyl-CoA acyltransferase: fadI, fadA.
* 3,22-Dioxochol-4-en-24-oyl-CoA <=> 3-Oxopregnene-20-carboxyl-CoA. 3,22-Dioxochol-4-en-24-oyl-CoA + CoA <=> 3-Oxopregnene-20-carboxyl-CoA + Acetyl-CoA (R13471, EC 2.3.1.16). Catalysed by acetyl-CoA acyltransferase: fadI, fadA.
* 3-[(3aS,4S,5R,7aS)-5-Hydroxy-7a-methyl-1-oxooctahydro-1H-inden-4-yl]-3-oxopropanoyl-CoA <=> (3aS,4S,5R,7aS)-5-Hydroxy-7a-methyl-1-oxooctahydro-1H-indene-4-carboxyl-CoA + Acetyl-CoA. 3-[(3aS,4S,5R,7aS)-5-Hydroxy-7a-methyl-1-oxooctahydro-1H-inden-4-yl]-3-oxopropanoyl-CoA + CoA <=> (3aS,4S,5R,7aS)-5-Hydroxy-7a-methyl-1-oxooctahydro-1H-indene-4-carboxyl-CoA + Acetyl-CoA (R13479, EC 2.3.1.16). Catalysed by acetyl-CoA acyltransferase: fadI, fadA.
* 9-Carboxy-6-methyl-3,7-dioxononanoyl-CoA <=> 7-Carboxy-4-methyl-5-oxoheptanoyl-CoA. 9-Carboxy-6-methyl-3,7-dioxononanoyl-CoA + CoA <=> 7-Carboxy-4-methyl-5-oxoheptanoyl-CoA + Acetyl-CoA (R13483, EC 2.3.1.16). Catalysed by acetyl-CoA acyltransferase: fadI, fadA.

Other genes on the map
* kduI (STM14_3644): 5-keto-4-deoxyuronate isomerase [K01815; EC 5.3.1.17]
* fucU (STM14_3592): putative L-fucose-binding protein [K02431; EC 5.1.3.29]
* torC (STM14_4615): trimethylamine N-oxide reductase cytochrome c-like subunit [K03532]
* torD (STM14_4613): chaperone protein TorD [K03533]
* fdx (STM14_3113): electron carrer protein [K04755]

Modules complete in this genome
* Formaldehyde assimilation, ribulose monophosphate pathway (M00345)
* Pentose phosphate pathway (Pentose phosphate cycle) (M00004)
* Pentose phosphate pathway, oxidative phase, glucose-6P => ribulose-5P (M00006)
* Pentose phosphate pathway, non-oxidative phase, fructose-6P => ribose-5P (M00007)
* Entner-Doudoroff pathway, glucose-6P => glyceraldehyde-3P + pyruvate (M00008)
* Assimilatory sulfate reduction, sulfate => H2S (M00176)
* Homoprotocatechuate degradation, homoprotocatechuate => 2-oxohept-3-enedioate (M00533)
* Ascorbate degradation, ascorbate => D-xylulose-5P (M00550)
* Dissimilatory nitrate reduction, nitrate => ammonia (M00530)
* Phosphate acetyltransferase-acetate kinase pathway, acetyl-CoA => acetate (M00579)
* Pentose phosphate pathway, archaea, fructose-6P => ribose-5P (M00580)
* CAM (Crassulacean acid metabolism), dark (M00168)
* Lysine degradation, bacteria, L-lysine => succinate (M00956)
* Methylcitrate cycle (M00982)

Related pathways
* Glycolysis / Gluconeogenesis; Citrate cycle (TCA cycle); Pentose phosphate pathway; Fructose and mannose metabolism; Ascorbate and aldarate metabolism; Purine metabolism; Glycine, serine and threonine metabolism; Lysine biosynthesis; Lysine degradation; Tyrosine metabolism; Phenylalanine metabolism; Chlorocyclohexane and chlorobenzene degradation; Benzoate degradation; Fluorobenzoate degradation; Phosphonate and phosphinate metabolism; Inositol phosphate metabolism; Pyruvate metabolism; Toluene degradation; Chloroalkane and chloroalkene degradation; Naphthalene degradation; Aminobenzoate degradation; Glyoxylate and dicarboxylate metabolism; Nitrotoluene degradation; Styrene degradation; Methane metabolism; Carbon fixation by Calvin cycle; Other carbon fixation pathways; Vitamin B6 metabolism; Nicotinate and nicotinamide metabolism; Pinene, camphor and geraniol degradation; Nitrogen metabolism; Sulfur metabolism; Caprolactam degradation
